tyrosinebiosynthesisI in an organism or community that the file does not name
Subsystem of PlantCoreMetabolism v1.3.0 (Toepfer-Lab/Metabolic_Plasticity_C4), a genome-scale metabolic model of an organism or community that the file does not name. It holds 3 reactions.

- Chorismate → Prephenate in the plastid. CHORISMATEMUT-RXN:Chorismate mutase (EC 5.4.99.5), no gene assigned.
- Prephenate + NAD → NADH + CARBON-DIOXIDE + P-HYDROXY-PHENYLPYRUVATE in the plastid. PREPHENATEDEHYDROG-RXN:Prephenate dehydrogenase (EC 1.3.1.12), no gene assigned.
- L-Glutamate + P-HYDROXY-PHENYLPYRUVATE ⇌ 2-KETOGLUTARATE + L-Tyrosine in the plastid. TYROSINE-AMINOTRANSFERASE-RXN:Aromatic amino acid transferase (EC 2.6.1.57), no gene assigned.